One subsystem of NT5068 (franciscozorrilla/melanie_screen_GEMs), a genome-scale metabolic model of an organism or community that the file does not name: 108 reactions and 46 genes.
The model file names no subsystems; reactions are grouped by the subsystem or pathway that their identifiers have in BiGG, VMH, KEGG or MetaCyc, so a group may be only a fragment of its pathway.

reaction | equation | compartment | EC | gene rule | PMID
Adenylate kinase | AMP + ATP ⇌ 2 ADP | cytosol | 2.7.4.3 | NZ_CP019962_1_1292 | -
Adentylate kinase (GTP) | AMP + GTP ⇌ ADP + GDP | cytosol | 2.7.4.4 | - | -
Adenylate cyclase | ATP → CAMP + Diphosphate | cytosol | 4.6.1.1 | - | -
3',5'-cyclic-nucleotide phosphodiesterase | CAMP + H2O → AMP + H+ | cytosol | 3.1.4.53 | NZ_CP019962_1_500 or NZ_CP019962_1_810 or NZ_CP019962_1_882 | -
ADPribose diphosphatase | ADPribose + H2O → AMP + 2 H+ + Alpha-D-Ribose 5-phosphate | cytosol | 3.6.1.13 | NZ_CP019962_1_3805 or NZ_CP019962_1_866 | -
ATP amine hydrolysis (spontaneous) | ATP + H+ + H2O → ITP + Ammonium | cytosol | 3.5.4.18 | none (spontaneous) | -
Adentylate kinase (ITP) | AMP + ITP ⇌ ADP + IDP | cytosol | - | - | -
Nucleoside-triphosphatase (ITP) | H2O + ITP → H+ + IDP + Phosphate | cytosol | 3.6.1.5 | NZ_CP019962_1_1999 | -
Nucleoside triphosphate pyrophosphorylase (itp) | H2O + ITP → H+ + IMP + Diphosphate | cytosol | 3.6.1.8 | NZ_CP019962_1_1495 or NZ_CP019962_1_2475 | -
Cytosine deaminase | Cytosine + H+ + H2O → Ammonium + Uracil | cytosol | 3.5.4.1 | NZ_CP019962_1_4002 | -
Dihydrouracil dehydrogenase (NAD) | 5,6-dihydrouracil + NAD+ ⇌ H+ + NADH + Uracil | cytosol | 1.3.1.1 | - | -
Deoxyuridine phosphorylase | Deoxyuridine + Phosphate ⇌ 2-Deoxy-D-ribose 1-phosphate + Uracil | cytosol | 2.4.2.4 | - | -
Purine-nucleoside phosphorylase (Deoxyadenosine) | Deoxyadenosine + Phosphate ⇌ 2-Deoxy-D-ribose 1-phosphate + Adenine | cytosol | 2.4.2.1 | - | -
Purine-nucleoside phosphorylase (Deoxyguanosine) | Deoxyguanosine + Phosphate ⇌ 2-Deoxy-D-ribose 1-phosphate + Guanine | cytosol | 2.4.2.4 | - | -
Purine-nucleoside phosphorylase (Deoxyinosine) | Deoxyinosine + Phosphate ⇌ 2-Deoxy-D-ribose 1-phosphate + Hypoxanthine | cytosol | 2.4.2.4 | - | -
Thymidine phosphorylase | Phosphate + Thymidine ⇌ 2-Deoxy-D-ribose 1-phosphate + Thymine | cytosol | 2.4.2.4 | - | -
Hypoxanthine dehydrogenase | H2O + Hypoxanthine + NAD+ → H+ + NADH + Xanthine | cytosol | 1.17.1.4 | NZ_CP019962_1_3713 or NZ_CP019962_1_3733 | -
Purine-nucleoside phosphorylase (Xanthosine) | Phosphate + Xanthosine ⇌ Alpha-D-Ribose 1-phosphate + Xanthine | cytosol | 2.4.2.1 | - | -
Purine-nucleoside phosphorylase (Adenosine) | Adenosine + Phosphate ⇌ Adenine + Alpha-D-Ribose 1-phosphate | cytosol | 2.4.2.1 | - | -
Adenine deaminase | Adenine + H+ + H2O → Hypoxanthine + Ammonium | cytosol | 3.5.4.2 | - | -
Hypoxanthine phosphoribosyltransferase (Hypoxanthine) | Hypoxanthine + 5-Phospho-alpha-D-ribose 1-diphosphate → IMP + Diphosphate | cytosol | 2.4.2.8 | NZ_CP019962_1_1501 | -
Purine-nucleoside phosphorylase (Inosine) | Inosine + Phosphate ⇌ Hypoxanthine + Alpha-D-Ribose 1-phosphate | cytosol | 2.4.2.15 | - | -
Purine-nucleoside phosphorylase (Guanosine) | Guanosine + Phosphate ⇌ Guanine + Alpha-D-Ribose 1-phosphate | cytosol | 2.4.2.15 | - | -
Guanine phosphoribosyltransferase | Guanine + 5-Phospho-alpha-D-ribose 1-diphosphate → GMP + Diphosphate | cytosol | 2.4.2.8 | NZ_CP019962_1_1501 or NZ_CP019962_1_1754 | -
Guanylate kinase (GMP:ATP) | ATP + GMP ⇌ ADP + GDP | cytosol | 2.7.4.8 | NZ_CP019962_1_1989 | -
5'-nucleotidase (GMP) | GMP + H2O → Guanosine + Phosphate | cytosol | 3.1.3.5 | NZ_CP019962_1_1801 | -
Guanosine kinase | ATP + Guanosine → ADP + GMP + H+ | cytosol | 2.7.1.73 | - | -
Adenine phosphoribosyltransferase | Adenine + 5-Phospho-alpha-D-ribose 1-diphosphate → AMP + Diphosphate | cytosol | 2.4.2.8 | NZ_CP019962_1_1501 or NZ_CP019962_1_1754 | -
Xanthine dehydrogenase | H2O + NAD+ + Xanthine → H+ + NADH + Urate | cytosol | 1.17.1.4 | NZ_CP019962_1_3713 or NZ_CP019962_1_3733 | -
Xanthine phosphoribosyltransferase | 5-Phospho-alpha-D-ribose 1-diphosphate + Xanthine → Diphosphate + Xanthosine 5'-phosphate | cytosol | 2.4.2.8 | NZ_CP019962_1_1501 or NZ_CP019962_1_2351 | -
5'-nucleotidase (XMP) | H2O + Xanthosine 5'-phosphate → Phosphate + Xanthosine | cytosol | 3.1.3.5 | NZ_CP019962_1_1801 | -
Xanthosine hydrolase | H2O + Xanthosine → D-Ribose + Xanthine | cytosol | 3.2.2.1 | - | -
Uracil phosphoribosyltransferase | 5-Phospho-alpha-D-ribose 1-diphosphate + Uracil → Diphosphate + UMP | cytosol | 2.4.2.9 | NZ_CP019962_1_3971 | -
5'-nucleotidase (UMP) | H2O + UMP → Phosphate + Uridine | cytosol | 3.1.3.5 | NZ_CP019962_1_1801 or NZ_CP019962_1_3470 | -
UMP kinase | ATP + UMP ⇌ ADP + UDP | cytosol | 2.7.4.4 | NZ_CP019962_1_3771 or NZ_CP019962_1_3795 | -
Cytidylate kinase (CMP) | ATP + CMP ⇌ ADP + CDP | cytosol | 2.7.4.25 | NZ_CP019962_1_3795 | -
Pyruvate kinase(4) | CDP + H+ + Phosphoenolpyruvate → CTP + Pyruvate | cytosol | 2.7.1.40 | - | -
Nucleoside-triphosphatase (CTP) | CTP + H2O → CDP + H+ + Phosphate | cytosol | 3.6.1.5 | NZ_CP019962_1_1999 | -
Ribonucleoside-diphosphate reductase (CDP) | CDP + Reduced thioredoxin → DCDP + H2O + Oxidized thioredoxin | cytosol | 1.17.4.1 | NZ_CP019962_1_1522 or NZ_CP019962_1_3375 or NZ_CP019962_1_583 | -
Cytidylate kinase (dCMP) | ATP + DCMP ⇌ ADP + DCDP | cytosol | 2.7.4.25 | NZ_CP019962_1_3795 | -
Nucleoside-diphosphate kinase (ATP:dCDP) | ATP + DCDP ⇌ ADP + DCTP | cytosol | 2.7.4.6 | - | -
DCTP deaminase | DCTP + H+ + H2O → DUTP + Ammonium | cytosol | 3.5.4.13 | NZ_CP019962_1_3906 | -
DUTP diphosphatase | DUTP + H2O → DUMP + H+ + Diphosphate | cytosol | 3.6.1.23 | NZ_CP019962_1_3382 | -
5'-nucleotidase (dUMP) | DUMP + H2O → Deoxyuridine + Phosphate | cytosol | 3.1.3.89 | NZ_CP019962_1_1801 or NZ_CP019962_1_3470 | -
Deoxyuridine kinase (ATP:Deoxyuridine) | ATP + Deoxyuridine → ADP + DUMP + H+ | cytosol | 2.7.1.21 | - | -
Thymidylate synthase | DUMP + 5,10-Methylenetetrahydrofolate → 7,8-Dihydrofolate + DTMP | cytosol | 2.1.1.45 | NZ_CP019962_1_1940 | -
DTMP kinase | ATP + DTMP ⇌ ADP + DTDP | cytosol | 2.7.4.9 | NZ_CP019962_1_606 | -
Nucleoside-diphosphate kinase (ATP:dTDP) | ATP + DTDP ⇌ ADP + DTTP | cytosol | 2.7.4.6 | - | -
Nucleoside triphosphate pyrophosphorylase (dttp) | DTTP + H2O → DTMP + H+ + Diphosphate | cytosol | 3.6.1.19 | NZ_CP019962_1_1495 | -
5'-nucleotidase (dTMP) | DTMP + H2O → Phosphate + Thymidine | cytosol | 3.1.3.89 | NZ_CP019962_1_1801 or NZ_CP019962_1_3470 | -
Thymidine kinase (ATP:thymidine) | ATP + Thymidine → ADP + DTMP + H+ | cytosol | 2.7.1.21 | - | -
Uridylate kinase (dUMP) | ATP + DUMP ⇌ ADP + DUDP | cytosol | 2.7.4.9 | NZ_CP019962_1_3771 or NZ_CP019962_1_3795 | -
Nucleoside triphosphate pyrophosphorylase (dctp) | DCTP + H2O → DCMP + H+ + Diphosphate | cytosol | 3.6.1.65 | NZ_CP019962_1_1495 | -
5'-nucleotidase (dCMP) | DCMP + H2O → Deoxycytidine + Phosphate | cytosol | 3.1.3.89 | NZ_CP019962_1_1801 | -
Deoxycytidine deaminase | Deoxycytidine + H+ + H2O → Deoxyuridine + Ammonium | cytosol | 3.5.4.5 | - | -
Ribonucleoside-diphosphate reductase (CDP) (glutaredoxin) | CDP + Glutaredoxin (reduced) → DCDP + Glutaredoxin (oxidized) + H2O | cytosol | - | NZ_CP019962_1_3970 | -
Nucleoside triphosphate pyrophosphorylase (ctp) | CTP + H2O → CMP + H+ + Diphosphate | cytosol | 3.6.1.8 | NZ_CP019962_1_1495 | -
Ribonucleoside triphosphate reductase  CTP | CTP + Reduced thioredoxin → DCTP + H2O + Oxidized thioredoxin | cytosol | 1.17.4.2 | NZ_CP019962_1_1522 or NZ_CP019962_1_1648 | -
Ribonucleoside-triphosphate reductase (CTP) (flavodoxin) | CTP + Flavodoxin (reduced) - obsolete → DCTP + H2O + Flavodoxin (oxidized) - obsolete | cytosol | - | NZ_CP019962_1_1647 | -
Ribonucleoside-triphosphate reductase (CTP) (flavodoxin) | CTP + 2 Flavodoxin reduced + 2 H+ → DCTP + 2 Flavodoxin semi oxidized + H2O | cytosol | - | NZ_CP019962_1_1647 | -
Diguanylate cyclase | 2 GTP → 2 Diphosphate + Cyclic diguanosine monophosphate | cytosol | - | NZ_CP019962_1_1001 or NZ_CP019962_1_1343 or NZ_CP019962_1_1348 or NZ_CP019962_1_179 or NZ_CP019962_1_180 or NZ_CP019962_1_183 or NZ_CP019962_1_2024 or NZ_CP019962_1_2789 or NZ_CP019962_1_3638 or NZ_CP019962_1_3790 or NZ_CP019962_1_807 | -
GTP amine hydrolysis (spontaneous) | GTP + H+ + H2O → Ammonium + XTP | cytosol | - | none (spontaneous) | -
Nucleoside triphosphate pyrophosphorylase (xtp) | H2O + XTP → H+ + Diphosphate + Xanthosine 5'-phosphate | cytosol | 3.6.1.66 | NZ_CP019962_1_2475 | -
Guanylate cyclase | GTP → 3',5'-Cyclic GMP + Diphosphate | cytosol | 4.6.1.2 | - | -
3',5'-cyclic-nucleotide phosphodiesterase | 3',5'-Cyclic GMP + H2O → GMP + H+ | cytosol | 3.1.4.35 | NZ_CP019962_1_500 or NZ_CP019962_1_882 | -
Linear diguanylate phosphodiesterase | H2O + 5-Phosphoguanylyl(3->5)guanosine → 2 GMP + H+ | cytosol | - | - | -
Malonic semialdehyde reductase | H+ + Malonate semialdehyde + NADPH → 3-Hydroxypropanoate + NADP+ | cytosol | 1.1.1.298 | - | -
Nucleoside-diphosphate kinase (ATP:GDP) | ATP + GDP ⇌ ADP + GTP | cytosol | 2.7.4.6 | - | -
Nicotinate-nucleotide adenylyltransferase | ATP + H+ + Nicotinate D-ribonucleotide ⇌ Deamino-NAD+ + Diphosphate | cytosol | 2.7.7.18 | NZ_CP019962_1_3064 | -
5'-nucleotidase (CMP) | CMP + H2O → Cytidine + Phosphate | cytosol | 3.1.3.91 | NZ_CP019962_1_1801 | -
ATP:cytidine 5'-phosphotransferase | ATP + Cytidine → ADP + CMP + H+ | cytosol | 2.7.1.48 | - | -
Cytidine kinase (GTP) | Cytidine + GTP → CMP + GDP + H+ | cytosol | 2.7.1.48 | - | -
5'-nucleotidase (AMP) | AMP + H2O → Adenosine + Phosphate | cytosol | 3.1.3.5 | NZ_CP019962_1_1801 | -
Adenosine kinase | Adenosine + ATP → ADP + AMP + H+ | cytosol | 2.7.1.74 | - | -
Nucleoside-triphosphatase (GTP) | GTP + H2O → GDP + H+ + Phosphate | cytosol | 3.6.5.6 | NZ_CP019962_1_1999 | -
Nucleoside triphosphate pyrophosphorylase (gtp) | GTP + H2O → GMP + H+ + Diphosphate | cytosol | 3.6.1.8 | NZ_CP019962_1_1495 or NZ_CP019962_1_3014 | -
Nucleoside triphosphate pyrophosphorylase (atp) | ATP + H2O → AMP + H+ + Diphosphate | cytosol | 3.6.1.8 | NZ_CP019962_1_1495 | -
Pyruvate kinase(2) | H+ + Phosphoenolpyruvate + UDP → Pyruvate + UTP | cytosol | 2.7.1.40 | - | -
Nucleoside triphosphate pyrophosphorylase (utp) | H2O + UTP → H+ + Diphosphate + UMP | cytosol | 3.6.1.8 | NZ_CP019962_1_1495 | -
Ribonucleoside triphosphate reductase  UTP | Reduced thioredoxin + UTP → DUTP + H2O + Oxidized thioredoxin | cytosol | 1.17.4.2 | NZ_CP019962_1_1522 or NZ_CP019962_1_1648 | -
Ribonucleoside-triphosphate reductase (UTP) (flavodoxin) | UTP + Flavodoxin (reduced) - obsolete → DUTP + H2O + Flavodoxin (oxidized) - obsolete | cytosol | - | NZ_CP019962_1_1647 | -
Ribonucleoside-triphosphate reductase (UTP) (flavodoxin) | 2 Flavodoxin reduced + 2 H+ + UTP → DUTP + 2 Flavodoxin semi oxidized + H2O | cytosol | - | NZ_CP019962_1_1647 | -
Pyruvate kinase(3) | GDP + H+ + Phosphoenolpyruvate → GTP + Pyruvate | cytosol | 2.7.1.40 | - | -
Ribonucleoside-diphosphate reductase (ADP) | ADP + Reduced thioredoxin → DADP + H2O + Oxidized thioredoxin | cytosol | 1.17.4.1 | NZ_CP019962_1_1522 or NZ_CP019962_1_3375 or NZ_CP019962_1_583 | -
Deoxyadenylate kinase | ATP + DAMP ⇌ ADP + DADP | cytosol | 2.7.4.3 | NZ_CP019962_1_1292 or NZ_CP019962_1_2388 | -
Nucleoside-diphosphate kinase (ATP:dADP) | ATP + DADP ⇌ ADP + DATP | cytosol | 2.7.4.6 | - | -
DATP amine hydrolysis (spontaneous) | DATP + H+ + H2O → DITP + Ammonium | cytosol | - | none (spontaneous) | -
Nucleoside triphosphate pyrophosphorylase (ditp) | DITP + H2O → DIMP + H+ + Diphosphate | cytosol | 3.6.1.66 | NZ_CP019962_1_1495 or NZ_CP019962_1_2475 | -
5'-nucleotidase (dIMP) | DIMP + H2O → Deoxyinosine + Phosphate | cytosol | - | - | -
Nucleoside triphosphate pyrophosphorylase (datp) | DATP + H2O → DAMP + H+ + Diphosphate | cytosol | 3.6.1.19 | NZ_CP019962_1_1495 | -
5'-nucleotidase (dAMP) | DAMP + H2O → Deoxyadenosine + Phosphate | cytosol | 3.1.3.89 | NZ_CP019962_1_1801 | -
Deoxyadenosine deaminase | Deoxyadenosine + H+ + H2O → Deoxyinosine + Ammonium | cytosol | 3.5.4.4 | - | -
Ribonucleoside-diphosphate reductase (ADP) (glutaredoxin) | ADP + Glutaredoxin (reduced) → DADP + Glutaredoxin (oxidized) + H2O | cytosol | - | NZ_CP019962_1_3970 | -
Ribonucleoside-diphosphate reductase (GDP) | GDP + Reduced thioredoxin → DGDP + H2O + Oxidized thioredoxin | cytosol | 1.17.4.1 | NZ_CP019962_1_1522 or NZ_CP019962_1_3375 or NZ_CP019962_1_583 | -
Deoxyguanylate kinase (dGMP:ATP) | ATP + DGMP ⇌ ADP + DGDP | cytosol | 2.7.4.8 | NZ_CP019962_1_1989 | -
Nucleoside-diphosphate kinase (ATP:dGDP) | ATP + DGDP ⇌ ADP + DGTP | cytosol | 2.7.4.6 | - | -
Nucleoside triphosphate pyrophosphorylase (dgtp) | DGTP + H2O → DGMP + H+ + Diphosphate | cytosol | 3.6.1.19 | NZ_CP019962_1_1495 or NZ_CP019962_1_3014 | -
5'-nucleotidase (dGMP) | DGMP + H2O → Deoxyguanosine + Phosphate | cytosol | 3.1.3.89 | NZ_CP019962_1_1801 | -
Nucleoside triphosphate tripolyhydrolase | DGTP + H2O → Deoxyguanosine + Inorganic triphosphate | cytosol | 3.1.5.1 | NZ_CP019962_1_776 | -
Ribonucleoside-diphosphate reductase (GDP) (glutaredoxin) | GDP + Glutaredoxin (reduced) → DGDP + Glutaredoxin (oxidized) + H2O | cytosol | - | NZ_CP019962_1_3970 | -
Ribonucleoside-diphosphate reductase (UDP) | Reduced thioredoxin + UDP → DUDP + H2O + Oxidized thioredoxin | cytosol | 1.17.4.1 | NZ_CP019962_1_1522 or NZ_CP019962_1_3375 or NZ_CP019962_1_583 | -
Ribonucleoside-diphosphate reductase (UDP) (glutaredoxin) | Glutaredoxin (reduced) + UDP → DUDP + Glutaredoxin (oxidized) + H2O | cytosol | - | NZ_CP019962_1_3970 | -
Ribonucleoside triphosphate reductase  ATP | ATP + Reduced thioredoxin → DATP + H2O + Oxidized thioredoxin | cytosol | 1.17.4.2 | NZ_CP019962_1_1522 or NZ_CP019962_1_1648 | -
Ribonucleoside-triphosphate reductase (ATP) (flavodoxin) | ATP + Flavodoxin (reduced) - obsolete → DATP + H2O + Flavodoxin (oxidized) - obsolete | cytosol | - | NZ_CP019962_1_1647 | -
Ribonucleoside-triphosphate reductase (ATP) (flavodoxin) | ATP + 2 Flavodoxin reduced + 2 H+ → DATP + 2 Flavodoxin semi oxidized + H2O | cytosol | - | NZ_CP019962_1_1647 | -
Ribonucleoside triphosphate reductase  GTP | GTP + Reduced thioredoxin → DGTP + H2O + Oxidized thioredoxin | cytosol | 1.17.4.2 | NZ_CP019962_1_1522 or NZ_CP019962_1_1648 | -
Ribonucleoside-triphosphate reductase (GTP) (flavodoxin) | GTP + Flavodoxin (reduced) - obsolete → DGTP + H2O + Flavodoxin (oxidized) - obsolete | cytosol | - | NZ_CP019962_1_1647 | -
Ribonucleoside-triphosphate reductase (GTP) (flavodoxin) | 2 Flavodoxin reduced + GTP + 2 H+ → DGTP + 2 Flavodoxin semi oxidized + H2O | cytosol | - | NZ_CP019962_1_1647 | -

Subsystem: Nucleotide Salvage Pathway